Pentose phosphate pathway in Clostridium citroniae WAL-17108
Subsystem of AGORA 1.03 Clostridium citroniae WAL-17108, a genome-scale metabolic model of Clostridium citroniae WAL-17108. It holds 24 reactions and 80 genes.

1. 5-dehydro-D-gluconate reductase, EC 1.1.1, 1.1.1.69
   5-Dehydro-D-gluconate + H+ + NADPH ⇌ D-gluconate + NADP+  (cytosol)
   Genes: g.27477.CDS.1917

2. Gluconate dehydratase
   D-gluconate → 2-Dehydro-3-deoxy-D-gluconate + H2O  (cytosol)
   Genes: 742733.3.peg.2332 or 742733.3.peg.2740 or 742733.3.peg.2755 or 742733.3.peg.2920 or 742733.3.peg.4657 or 742733.3.peg.5136

3. Deoxyribokinase, EC 2.7.1.15
   ATP + 2-deoxy-D-ribose → 2-deoxy-D-ribose 5-phosphate(2-) + ADP + H+  (cytosol)
   Genes: g.27477.CDS.1555 or g.27477.CDS.2026 or g.27477.CDS.1109

4. 2-Deoxy-D-ribose-5-phosphate acetaldehyde-lyase
   2-deoxy-D-ribose 5-phosphate(2-) ⇌ acetaldehyde + Glyceraldehyde 3-phosphate  (cytosol)
   Genes: g.27477.CDS.5804 or g.27477.CDS.3 or g.27477.CDS.431 or g.27477.CDS.2449 or g.27477.CDS.1484

5. 2-dehydro-3-deoxy-D-gluconate-6-phosphate
   2-Dehydro-3-deoxy-D-gluconate 6-phosphate ⇌ Glyceraldehyde 3-phosphate + pyruvate  (cytosol)
   Genes: 742733.3.peg.2083 or 742733.3.peg.427

6. Transaldolase, EC 2.2.1.2
   Glyceraldehyde 3-phosphate + Sedoheptulose 7-phosphate ⇌ D-Erythrose 4-phosphate + D-Fructose 6-phosphate  (cytosol)
   Genes: 742733.3.peg.2006 or 742733.3.peg.2470

7. Sedoheptulose 1,7-bisphosphate D-glyceraldehyde-3-phosphate-lyase, EC 4.1.2, 4.1.2.13
   Sedoheptulose 1,7-bisphosphate ⇌ Dihydroxyacetone phosphate + D-Erythrose 4-phosphate  (cytosol)
   Genes: (g.27477.CDS.4354 or g.27477.CDS.3741 or g.27477.CDS.2895 or g.27477.CDS.6154 or g.27477.CDS.145 or g.27477.CDS.1397 or g.27477.CDS.1907 or g.27477.CDS.661) or g.27477.CDS.3954

8. Transketolase, EC 2.2.1.1
   D-Erythrose 4-phosphate + D-xylulose 5-phosphate(2-) ⇌ D-Fructose 6-phosphate + Glyceraldehyde 3-phosphate  (cytosol)
   Genes: 742733.3.peg.1644 or 742733.3.peg.1703 or 742733.3.peg.1704 or 742733.3.peg.1742 or 742733.3.peg.1743 or 742733.3.peg.3120 or 742733.3.peg.3121 or 742733.3.peg.3213 or 742733.3.peg.3214 or 742733.3.peg.4128 or 742733.3.peg.4129 or 742733.3.peg.4534 or 742733.3.peg.4535 or 742733.3.peg.4536 or 742733.3.peg.4537 or 742733.3.peg.4884 or 742733.3.peg.5426 or 742733.3.peg.5427 or 742733.3.peg.5430 or 742733.3.peg.802 or 742733.3.peg.803 or 742733.3.peg.987 or 742733.3.peg.988

9. Transketolase, EC 2.2.1.1
   alpha-D-Ribose 5-phosphate + D-xylulose 5-phosphate(2-) ⇌ Glyceraldehyde 3-phosphate + Sedoheptulose 7-phosphate  (cytosol)
   Genes: 742733.3.peg.1644 or 742733.3.peg.1703 or 742733.3.peg.1704 or 742733.3.peg.1742 or 742733.3.peg.1743 or 742733.3.peg.3120 or 742733.3.peg.3121 or 742733.3.peg.3213 or 742733.3.peg.3214 or 742733.3.peg.4128 or 742733.3.peg.4129 or 742733.3.peg.4534 or 742733.3.peg.4535 or 742733.3.peg.4536 or 742733.3.peg.4537 or 742733.3.peg.4884 or 742733.3.peg.5426 or 742733.3.peg.5427 or 742733.3.peg.5430 or 742733.3.peg.802 or 742733.3.peg.803 or 742733.3.peg.987 or 742733.3.peg.988

10. ATPSedoheptulose 7-phosphate 1-phosphotransferase, EC 2.7.1, 2.7.1.11
   ATP + Sedoheptulose 7-phosphate → ADP + H+ + Sedoheptulose 1,7-bisphosphate  (cytosol)
   Genes: g.27477.CDS.478 or g.27477.CDS.6143 or g.27477.CDS.5408 or g.27477.CDS.3603 or g.27477.CDS.3713 or g.27477.CDS.1476

11. 2-Deoxy-D-Ribose 1-Phosphate 1, 5-Phosphomutase Ec:5.4.2.7
   2-Deoxy-D-ribose 1-phosphate ⇌ 2-deoxy-D-ribose 5-phosphate(2-)  (cytosol)
   Genes: g.27477.CDS.5361 or g.27477.CDS.1037

12. beta-D-Glucose-6-phosphateNADP+ 1-oxoreductase, EC 1.1.1.363, 1.1.1.49
   beta-D-glucose 6-phosphate + NADP+ ⇌ 6-phospho-D-glucono-1,5-lactone + H+ + NADPH  (cytosol)
   Genes: 742733.3.peg.2212

13. Glucose 6-Phosphate Dehydrogenase, EC 1.1.1.363, 1.1.1.49
   D-Glucose 6-phosphate + NADP+ ⇌ 6-phospho-D-glucono-1,5-lactone + H+ + NADPH  (cytosol)
   Genes: 742733.3.peg.2212

14. 6-Phosphogluconolactonase, EC 3.1.1.31
   6-phospho-D-glucono-1,5-lactone + H2O → 6-Phospho-D-gluconate + H+  (cytosol)
   Genes: 742733.3.peg.2210 or 742733.3.peg.2399 or 742733.3.peg.5135

15. Phosphogluconate Dehydrogenase, EC 1.1.1.351, 1.1.1.44
   6-Phospho-D-gluconate + NADP+ → CO2 + NADPH + D-ribulose 5-phosphate(2-)  (cytosol)
   Genes: 742733.3.peg.2211

16. Ribulose 5-Phosphate 3-Epimerase, EC 5.1.3.1
   D-ribulose 5-phosphate(2-) ⇌ D-xylulose 5-phosphate(2-)  (cytosol)
   Genes: g.27477.CDS.763 or g.27477.CDS.4328

17. Ribose-5-Phosphate Isomerase, EC 5.3.1.6
   alpha-D-Ribose 5-phosphate ⇌ D-ribulose 5-phosphate(2-)  (cytosol)
   Genes: 742733.3.peg.2385 or 742733.3.peg.2397 or 742733.3.peg.4408 or 742733.3.peg.5956

18. phosphogluconate dehydrogenase, NAD-dependent
   6-Phospho-D-gluconate + NAD+ → CO2 + NADH + D-ribulose 5-phosphate(2-)  (cytosol)
   Genes: g.27477.CDS.2171

19. Phosphopentomutase, EC 5.4.2, 5.4.2.2, 5.4.2.7
   alpha-D-Ribose 1-phosphate ⇌ alpha-D-Ribose 5-phosphate  (cytosol)
   Genes: g.27477.CDS.5361 or g.27477.CDS.1037

20. Phosphoribosylpyrophosphate Synthetase, EC 2.7.6.1
   ATP + alpha-D-Ribose 5-phosphate ⇌ AMP + H+ + 5-Phospho-alpha-D-ribose 1-diphosphate  (cytosol)
   Genes: g.27477.CDS.2110 or g.27477.CDS.3806

21. Ribokinase, EC 2.7.1.15
   ATP + D-ribose → ADP + H+ + alpha-D-Ribose 5-phosphate  (cytosol)
   Genes: g.27477.CDS.1109 or g.27477.CDS.2026 or g.27477.CDS.1555

22. D-Ribulokinase
   ATP + D-ribulose → ADP + H+ + D-ribulose 5-phosphate(2-)  (cytosol)
   Genes: (g.27477.CDS.1965 or g.27477.CDS.4067) or g.27477.CDS.4579

23. L-ribulokinase (L-ribulose), EC 2.7.1.16
   ATP + L-Ribulose → ADP + H+ + L-Ribulose 5-phosphate  (cytosol)
   Genes: g.27477.CDS.4067 or g.27477.CDS.1965

24. Xylulokinase, EC 2.7.1.17
   ATP + D-xylulose → ADP + H+ + D-xylulose 5-phosphate(2-)  (cytosol)
   Genes: g.27477.CDS.1797 or g.27477.CDS.991 or g.27477.CDS.4973 or g.27477.CDS.4627

Genes: g.27477.CDS.1917, g.27477.CDS.1555, g.27477.CDS.2026, g.27477.CDS.1109, g.27477.CDS.5804, g.27477.CDS.3, g.27477.CDS.431, g.27477.CDS.2449, g.27477.CDS.1484, 742733.3.peg.2083, 742733.3.peg.427, g.27477.CDS.4354, g.27477.CDS.3741, g.27477.CDS.2895, g.27477.CDS.6154, g.27477.CDS.145, g.27477.CDS.1397, g.27477.CDS.1907, g.27477.CDS.661, g.27477.CDS.3954, 742733.3.peg.2212, 742733.3.peg.2332, 742733.3.peg.2740, 742733.3.peg.2755, 742733.3.peg.2920, 742733.3.peg.4657, 742733.3.peg.5136, 742733.3.peg.2211, g.27477.CDS.2171, g.27477.CDS.478, g.27477.CDS.6143, g.27477.CDS.5408, g.27477.CDS.3603, g.27477.CDS.3713, g.27477.CDS.1476, 742733.3.peg.2210, 742733.3.peg.2399, 742733.3.peg.5135, g.27477.CDS.5361, g.27477.CDS.1037, g.27477.CDS.2110, g.27477.CDS.3806, g.27477.CDS.1965, g.27477.CDS.4067, g.27477.CDS.4579, g.27477.CDS.763, g.27477.CDS.4328, 742733.3.peg.2385, 742733.3.peg.2397, 742733.3.peg.4408, 742733.3.peg.5956, 742733.3.peg.2006, 742733.3.peg.2470, 742733.3.peg.1644, 742733.3.peg.1703, 742733.3.peg.1704, 742733.3.peg.1742, 742733.3.peg.1743, 742733.3.peg.3120, 742733.3.peg.3121, 742733.3.peg.3213, 742733.3.peg.3214, 742733.3.peg.4128, 742733.3.peg.4129, 742733.3.peg.4534, 742733.3.peg.4535, 742733.3.peg.4536, 742733.3.peg.4537, 742733.3.peg.4884, 742733.3.peg.5426, 742733.3.peg.5427, 742733.3.peg.5430, 742733.3.peg.802, 742733.3.peg.803, 742733.3.peg.987, 742733.3.peg.988, g.27477.CDS.1797, g.27477.CDS.991, g.27477.CDS.4973, g.27477.CDS.4627